One subsystem of SRR9220240.asm1 (Gibbons-Lab/2021_microbiome_course_data), a genome-scale metabolic model of an organism or community that the file does not name: 20 reactions and 13 genes.
The model file names no subsystems; reactions are grouped by the subsystem or pathway that their identifiers have in BiGG, VMH, KEGG or MetaCyc, so a group may be only a fragment of its pathway.

1. Betaine-aldehyde dehydrogenase, EC 1.2.1.8
   Betaine aldehyde + H2O + NADP+ -> Glycine betaine + 2 H+ + NADPH  (cytosol)
   Genes: k141_728_40
   Rhea 30067, 30068; KEGG R02566; MetaNetX MNXR96238

2. Glycine betaine demethylase
   Glycine betaine + H2O + O2 -> N,N-Dimethylglycine + Formaldehyde + Hydrogen peroxide  (cytosol)
   Genes: k141_1250_468

3. Dimethylglycine dehydrogenase
   N,N-Dimethylglycine + H2O + NAD+ <-> Formaldehyde + H+ + NADH + Sarcosine  (cytosol)
   Genes: k141_412_68 and k141_505_169

4. Sarcosine oxidase  tetrahydrofolate dependent
   O2 + Sarcosine + 5,6,7,8-Tetrahydrofolate -> Glycine + Hydrogen peroxide + 5,10-Methylenetetrahydrofolate  (cytosol)
   Genes: k141_1086_123

5. Creatinase
   Creatine cytosol + H2O -> Sarcosine + Urea  (cytosol)
   Genes: k141_1250_266

6. Carnitine 3 dehydrogenase
   L-Carnitine + NAD+ -> 3 dehydrocarnitine + H+ + NADH  (cytosol)

7. 3 oxoacid CoA transferase  Succinyl CoA dehydrocarnitine
   3 dehydrocarnitine + Succinyl-CoA -> 3 dehydrocarnitine coenzyme A + Succinate  (cytosol)
   Genes: k141_1087_30 and k141_1087_31

8. Glycine betaine CoA C acetyltransferase
   CoA + 3 dehydrocarnitine coenzyme A <-> Acetyl-CoA + Glycine betaine coenzyme A  (cytosol)
   Genes: k141_1250_188

9. Glycine betaine CoA thioesterase
   Glycine betaine coenzyme A + H2O -> CoA + Glycine betaine + H+  (cytosol)

10. Gamma glutamyl delta amino valeric acid hydrolase
   Gamma glutamyl gamma delta Aminovalerate acid + H2O -> 5-Aminopentanoate + L-Glutamate  (cytosol)
   Genes: k141_345_136

11. Gamma glutamyl cadaverine synthase
   1,5-Diaminopentane + ATP + L-Glutamate -> ADP + Gamma glutamyl cadaverine synthase + H+ + Phosphate  (cytosol)
   Genes: k141_345_135

12. Gamma glutamyl cadaverine oxidase
   Gamma glutamyl cadaverine synthase + H2O + O2 -> Gamma glutamyl delta Aminopentanal + Hydrogen peroxide + Ammonium  (cytosol)
   Genes: k141_345_139

13. Gamma glutamyl delta aminovalerate dehydrogenase
   Gamma glutamyl delta Aminopentanal + H2O + NAD+ <-> Gamma glutamyl gamma delta Aminovalerate acid + 2 H+ + NADH  (cytosol)
   Genes: k141_345_138

14. Gamma glutamyl diaminopropane synthase
   1 3 Diaminopropane + ATP + L-Glutamate -> ADP + Gamma glutamyl diaminopropane + H+ + Phosphate  (cytosol)
   Genes: k141_345_135

15. Gamma glutamyl diaminopropane oxidase
   Gamma glutamyl diaminopropane + H2O + O2 -> Gamma glutamyl beta Aminopropion aldehyde + Hydrogen peroxide + Ammonium  (cytosol)
   Genes: k141_345_139

16. Gamma glutamyl beta aminopropionate dehydrogenase
   Gamma glutamyl beta Aminopropion aldehyde + H2O + NAD+ <-> Gamma glutamyl gamma beta Aminopropionate + 2 H+ + NADH  (cytosol)
   Genes: k141_345_138

17. Gamma glutamyl beta aminopropionic acid hydrolase
   Gamma glutamyl gamma beta Aminopropionate + H2O -> Beta-Alanine + L-Glutamate  (cytosol)
   Genes: k141_345_136

18. Gamma glutamyl spermidine synthase
   ATP + L-Glutamate + Spermidine -> ADP + Gamma glutamyl spermidine + H+ + Phosphate  (cytosol)
   Genes: k141_345_135

19. Gamma glutamyl spermidine oxidase
   Gamma glutamyl spermidine + H2O + O2 -> 1 3 Diaminopropane + Gamma-glutamyl-gamma-butyraldehyde + Hydrogen peroxide  (cytosol)
   Genes: k141_345_139

20. Gamma glutamyl gamma aminobutyric acid dehydrogenase
   Gamma-glutamyl-gamma-butyraldehyde + H2O + NAD+ <-> Gamma-glutamyl-gamma aminobutyric acid + 2 H+ + NADH  (cytosol)
   Genes: k141_345_138

Genes: k141_728_40, k141_1250_266, k141_412_68, k141_505_169, k141_1250_468, k141_345_136, k141_345_138, k141_345_139, k141_345_135, k141_1250_188, k141_1087_30, k141_1087_31, k141_1086_123

Subsystem: Alternate Carbon and Nitrogen source, Amines and Polyamines Metabolism